One subsystem of v4.1.2 (Halion1/dFBA-Y.lipo), a genome-scale metabolic model of Yarrowia lipolytica: 3 reactions and 3 genes.

reaction | equation | compartment | EC | gene rule | PMID
g-glutamyltransferase | glutathione + L-alanine → L-cysteinylglycine + L-gamma-glutamyl-L-alanine | cytoplasm | 2.3.2.2, 3.4.19.13 | YALI0C11363g | -
glutamate decarboxylase | H+ + L-glutamate → carbon dioxide + gamma-aminobutyrate | cytoplasm | 4.1.1.15 | YALI0F08415g | 11031268
glutamate dehydrogenase (NAD) | H2O + L-glutamate + NAD → 2-oxoglutarate + ammonium + H+ + NADH | cytoplasm | 1.4.1.2 | YALI0E09603g | 14554197

Subsystem: Taurine and hypotaurine metabolism